One subsystem of Achromobacter xylosoxidans GCA_000186185.1 (cristalzucsd/Achromobacter_xylosoxidans), a genome-scale metabolic model of Achromobacter xylosoxidans: 6 reactions.
The model file names no subsystems; reactions are grouped by the subsystem or pathway that their identifiers have in BiGG, VMH, KEGG or MetaCyc, so a group may be only a fragment of its pathway.

Boundary reactions, cytoplasm, leaves the system: S-Adenosyl-4-methylthio-2-oxobutanoate; 5'-deoxyribose; Oxamate; Aminoacetaldehyde; P-Cresol; (2R,4S)-2-methyl-2,3,3,4-tetrahydroxytetrahydrofuran.

Subsystem: Intracellular demand